PWY-8279 in an organism or community that the file does not name
Subsystem of Cecum.out.p_ctg.gfa.seq.fa.len.linear.fa.bin.852 (ParkinsonLab/ChickenGIT_modeling), a genome-scale metabolic model of an organism or community that the file does not name. It holds 72 reactions and 4 genes.

reaction | equation | compartment | EC | gene rule | PMID
Butanoate:CoA ligase (AMP-forming) | ATP + CoA + Butyrate → H+ + PPi + AMP + Butyryl-CoA | cytosol | 6.2.1.2, 6.2.1.3 | sequence_4_156327_157814 | -
Palmitate:CoA ligase (AMP-forming) | ATP + CoA + Palmitate → H+ + PPi + AMP + Palmitoyl-CoA | cytosol | 6.2.1.2, 6.2.1.3 | sequence_4_156327_157814 | -
FACOAL140(ISO) | ATP + CoA + fa1 → PPi + AMP + fa1coa | cytosol | 6.2.1.2, 6.2.1.3 | sequence_4_156327_157814 | -
FACOAL150(anteiso) | ATP + CoA + fa4 → PPi + AMP + fa4coa | cytosol | 6.2.1.2, 6.2.1.3 | sequence_4_156327_157814 | -
FACOAL150(ISO) | ATP + CoA + fa3 → PPi + AMP + fa3coa | cytosol | 6.2.1.2, 6.2.1.3 | sequence_4_156327_157814 | -
FACOAL160(ISO) | ATP + CoA + fa6 → PPi + AMP + fa6coa | cytosol | 6.2.1.2, 6.2.1.3 | sequence_4_156327_157814 | -
FACOAL170(anteiso) | ATP + CoA + fa12 → PPi + AMP + fa12coa | cytosol | 6.2.1.2, 6.2.1.3 | sequence_4_156327_157814 | -
FACOAL170(ISO) | ATP + CoA + fa11 → PPi + AMP + fa11coa | cytosol | 6.2.1.2, 6.2.1.3 | sequence_4_156327_157814 | -
(3R)-3-Hydroxybutanoyl-[acyl-carrier-protein] hydro-lyase | D-3-Hydroxyhexanoyl-[acp] ⇌ H2O + (2E)-Hexenoyl-[acp] | cytosol | 2.3.1.85, 2.3.1.86 | sequence_4_156228_157802 | -
Hexanoyl-[acyl-carrier protein]:oxoacyl- and enoyl-reducing and thioester-hydrolysing) | H+ + NADPH + (2E)-Hexenoyl-[acp] → NADP + Hexanoyl-ACP | cytosol | 2.3.1.86, 2.3.1.85 | sequence_4_156228_157802 | -
hexanoyl-[acyl-carrier protein]:malonyl-[acyl-carrier-protein] C-acyltransferase (decarboxylating) | H+ + Hexanoyl-ACP + Malonyl-acyl-carrierprotein- → CO2 + 3-oxooctanoyl-acp + ACP | cytosol | 2.3.1.179, 2.3.1.41 | sequence_4_154916_156139 or sequence_4_156228_157802 | -
(3R)-3-Hydroxyoctanoyl-[acyl-carrier-protein]:NADP+ oxidoreductase | NADP + (R)-3-Hydroxyoctanoyl-[acyl-carrier protein] ⇌ H+ + NADPH + 3-oxooctanoyl-acp | cytosol | 2.3.1.85, 2.3.1.86 | sequence_4_156228_157802 | -
(3R)-3-Hydroxypalmitoyl-[acyl-carrier-protein] hydro-lyase | R-3-hydroxypalmitoyl-acyl-carrierprotein- ⇌ H2O + (2E)-Hexadecenoyl-[acp] | cytosol | 2.3.1.85, 2.3.1.86 | sequence_4_156228_157802 | -
(3R)-3-Hydroxybutanoyl-[acyl-carrier-protein] hydro-lyase | (R)-3-Hydroxyoctanoyl-[acyl-carrier protein] → H2O + (2E)-Octenoyl-[acp] | cytosol | 2.3.1.85, 2.3.1.86 | sequence_4_156228_157802 | -
Octanoyl-[acyl-carrier protein]:malonyl-CoA C-acyltransferase(decarboxylating, oxoacyl- and enoyl-reducing and thioester-hydrolysing) | H+ + NADPH + (2E)-Octenoyl-[acp] → NADP + Octanoyl-ACP | cytosol | 2.3.1.86, 2.3.1.85 | sequence_4_156228_157802 | -
Octanoyl-[acyl-carrier protein]:malonyl-[acyl-carrier-protein] C-acyltransferase (decarboxylating) | H+ + Octanoyl-ACP + Malonyl-acyl-carrierprotein- → CO2 + 3-oxodecanoyl-acp + ACP | cytosol | 2.3.1.179, 2.3.1.41 | sequence_4_154916_156139 or sequence_4_156228_157802 | -
(3R)-3-Hydroxydecanoyl-[acyl-carrier-protein]:NADP+ oxidoreductase | H+ + NADPH + 3-oxodecanoyl-acp → NADP + (R)-3-Hydroxydecanoyl-[acyl-carrier protein] | cytosol | 2.3.1.85, 2.3.1.86 | sequence_4_156228_157802 | -
(3R)-3-Hydroxybutanoyl-[acyl-carrier-protein] hydro-lyase | (R)-3-Hydroxydecanoyl-[acyl-carrier protein] ⇌ H2O + (2E)-Decenoyl-[acp] | cytosol | 2.3.1.85, 2.3.1.86 | sequence_4_156228_157802 | -
fatty-acyl-ACP hydrolase | H2O + Octanoyl-ACP → H+ + ACP + octanoate | cytosol | 3.1.2.14 | - | -
octanoyl-CoA ligase | ATP + CoA + octanoate → H+ + PPi + AMP + Octanoyl-CoA | cytosol | 6.2.1.2, 6.2.1.3 | sequence_4_156327_157814 | -
(3R)-3-Hydroxypalmitoyl-[acyl-carrier-protein] hydro-lyase | HMA ⇌ H2O + (2E)-Tetradecenoyl-[acp] | cytosol | 2.3.1.85, 2.3.1.86 | sequence_4_156228_157802 | -
(3R)-3-Hydroxypalmitoyl-[acyl-carrier-protein]:NADP+ oxidoreductase | NADP + R-3-hydroxypalmitoyl-acyl-carrierprotein- ⇌ H+ + NADPH + 3-oxohexadecanoyl-acp | cytosol | 2.3.1.85, 2.3.1.86 | sequence_4_156228_157802 | -
(3R)-3-Hydroxyhexanoyl-[acyl-carrier-protein]:NADP+ oxidoreductase | NADP + D-3-Hydroxyhexanoyl-[acp] ⇌ H+ + NADPH + 3-Oxohexanoyl-[acp] | cytosol | 2.3.1.85, 2.3.1.86 | sequence_4_156228_157802 | -
(3R)-3-Hydroxybutanoyl-[acyl-carrier protein]:NADP+ oxidoreductase | NADP + (R)-3-Hydroxybutanoyl-[acyl-carrier protein] ⇌ H+ + NADPH + Acetoacetyl-ACP | cytosol | 2.3.1.85, 2.3.1.86 | sequence_4_156228_157802 | -
(3R)-3-Hydroxydodecanoyl-[acyl-carrier-protein]:NADP+ oxidoreductase | NADP + D-3-Hydroxydodecanoyl-[acp] ⇌ H+ + NADPH + 3-oxododecanoyl-acp | cytosol | 2.3.1.85, 2.3.1.86 | sequence_4_156228_157802 | -
(3R)-3-Hydroxytetradecanoyl-[acyl-carrier-protein]:NADP+ oxidoreductase | NADP + HMA ⇌ H+ + NADPH + 3-oxotetradecanoyl-acp | cytosol | 2.3.1.85, 2.3.1.86 | sequence_4_156228_157802 | -
Tetradecanoyl-[acyl-carrier protein]:malonyl-[acyl-carrier-protein] C-acyltransferase (decarboxylating) | H+ + Myristoyl-ACP + Malonyl-acyl-carrierprotein- → CO2 + 3-oxohexadecanoyl-acp + ACP | cytosol | 2.3.1.179, 2.3.1.41 | sequence_4_154916_156139 or sequence_4_156228_157802 | -
butyryl-[acyl-carrier protein]:malonyl-[acyl-carrier-protein] C-acyltransferase (decarboxylating) | H+ + Butyryl-ACP + Malonyl-acyl-carrierprotein- → CO2 + 3-Oxohexanoyl-[acp] + ACP | cytosol | 2.3.1.179, 2.3.1.41 | sequence_4_154916_156139 or sequence_4_156228_157802 | -
Decanoyl-[acyl-carrier protein]:malonyl-[acyl-carrier-protein] C-acyltransferase (decarboxylating) | H+ + Decanoyl-ACP + Malonyl-acyl-carrierprotein- → CO2 + 3-oxododecanoyl-acp + ACP | cytosol | 2.3.1.179, 2.3.1.41 | sequence_4_154916_156139 or sequence_4_156228_157802 | -
Dodecanoyl-[acyl-carrier protein]: malonyl-CoA C-acyltransferase(decarboxylating, oxoacyl- and enoyl-reducing and thioester-hydrolysing) | H+ + NADPH + (2E)-Dodecenoyl-[acp] → NADP + Dodecanoyl-ACP | cytosol | 2.3.1.86, 2.3.1.85 | sequence_4_156228_157802 | -
dodecanoyl-[acyl-carrier-protein]:malonyl-[acyl-carrier-protein] C-acyltransferase (decarboxylating) | H+ + Dodecanoyl-ACP + Malonyl-acyl-carrierprotein- → CO2 + 3-oxotetradecanoyl-acp + ACP | cytosol | 2.3.1.179, 2.3.1.41 | sequence_4_154916_156139 or sequence_4_156228_157802 | -
Dodecanoyl-[acyl-carrier-protein] hydrolase | H2O + Dodecanoyl-ACP → H+ + ACP + ddca | cytosol | 3.1.2.21 | sequence_7_137597_135354 | -
acyl-coenzyme A ligase | ATP + CoA + ddca → H+ + PPi + AMP + Lauroyl-CoA | cytosol | 6.2.1.2, 6.2.1.3 | sequence_4_156327_157814 | -
3-oxoacyl-[acyl-carrier-protein] synthase (n-C12:1) | H+ + Malonyl-acyl-carrierprotein- + cis-dec-3-enoyl-[acyl-carrier protein] → CO2 + ACP + 3-oxo-cis-dodec-5-enoyl-[acyl-carrier protein] | cytosol | 2.3.1.179, 2.3.1.41 | sequence_4_154916_156139 | -
3-oxoacyl-[acyl-carrier-protein] synthase (n-C14:1) | H+ + Malonyl-acyl-carrierprotein- + cis-dodec-5-enoyl-[acyl-carrier protein] → CO2 + ACP + 3-oxo-cis-myristol-7-eoyl-[acyl-carrier protein] | cytosol | 2.3.1.179, 2.3.1.41 | sequence_4_154916_156139 | -
3-oxoacyl-[acyl-carrier-protein] synthase (n-C16:1) | H+ + Malonyl-acyl-carrierprotein- + Tetradecenoyl-ACP → CO2 + ACP + 3-oxo-cis-palm-9-eoyl-[acyl-carrier protein] | cytosol | 2.3.1.179, 2.3.1.41 | sequence_4_154916_156139 | -
3-oxoacyl-[acyl-carrier-protein] synthase (n-C18:0) | H+ + Malonyl-acyl-carrierprotein- + Palmitoyl-ACP → CO2 + ACP + 3-Oxooctadecanoyl-[acyl-carrier protein] | cytosol | 2.3.1.179, 2.3.1.41 | sequence_4_154916_156139 | -
3-oxoacyl-[acyl-carrier-protein] synthase (n-C18:1) | H+ + Malonyl-acyl-carrierprotein- + Hexadecenoyl-ACP → CO2 + ACP + 3-oxo-cis-vacc-11-enoyl-[acyl-carrier protein] | cytosol | 2.3.1.179, 2.3.1.41 | sequence_4_154916_156139 | -
fatty-acyl-ACP hydrolase | H2O + Decanoyl-ACP → H+ + ACP + Decanoate | cytosol | 3.1.2.14 | - | -
fatty-acid--CoA ligase (decanoate), peroxisomal | ATP + CoA + Decanoate → H+ + PPi + AMP + Decanoyl-CoA | cytosol | 6.2.1.2, 6.2.1.3 | sequence_4_156327_157814 | -
fatty-acyl-ACP hydrolase | H2O + Myristoyl-ACP → H+ + ACP + Myristic acid | cytosol | 3.1.2.14 | - | -
acyl-coenzyme A ligase | ATP + CoA + Myristic acid → H+ + PPi + AMP + Myristoyl-CoA | cytosol | 6.2.1.2, 6.2.1.3 | sequence_4_156327_157814 | -
fatty-acid-CoA ligase (decanoate transport via vectoral Co-A coupling) | ATP [cytosol] + CoA [cytosol] + H+ [extracellular space] + Decanoate [extracellular space] → 2 H+ [cytosol] + PPi [cytosol] + AMP [cytosol] + Decanoyl-CoA [cytosol] | several | 6.2.1.2, 6.2.1.3 | sequence_4_156327_157814 | -
fatty-acid-CoA ligase (dodecanoate transport via vectoral Co-A coupling) | ATP [cytosol] + CoA [cytosol] + H+ [extracellular space] + ddca [extracellular space] → 2 H+ [cytosol] + PPi [cytosol] + AMP [cytosol] + Lauroyl-CoA [cytosol] | several | 6.2.1.2, 6.2.1.3 | sequence_4_156327_157814 | -
fatty-acid-CoA ligase (tetradecanoate transport via vectoral Co-A coupling) | ATP [cytosol] + CoA [cytosol] + H+ [extracellular space] + Myristic acid [extracellular space] → 2 H+ [cytosol] + PPi [cytosol] + AMP [cytosol] + Myristoyl-CoA [cytosol] | several | 6.2.1.2, 6.2.1.3 | sequence_4_156327_157814 | -
fatty-acid-CoA ligase (tetradecenoate transport via vectoral Co-A coupling) | ATP [cytosol] + CoA [cytosol] + H+ [extracellular space] + tetradecenoate [extracellular space] → H+ [cytosol] + PPi [cytosol] + AMP [cytosol] + Tetradecenoyl-CoA [cytosol] | several | 6.2.1.2, 6.2.1.3 | sequence_4_156327_157814 | -
fatty-acid-CoA ligase (hexadecanoate transport via vectoral Co-A coupling) | ATP [cytosol] + CoA [cytosol] + H+ [extracellular space] + Palmitate [extracellular space] → 2 H+ [cytosol] + PPi [cytosol] + AMP [cytosol] + Palmitoyl-CoA [cytosol] | several | 6.2.1.2, 6.2.1.3 | sequence_4_156327_157814 | -
fatty-acid-CoA ligase (hexadecenoate transport via vectoral Co-A coupling) | ATP [cytosol] + CoA [cytosol] + H+ [extracellular space] + hexadecenoate [extracellular space] → H+ [cytosol] + PPi [cytosol] + AMP [cytosol] + Hexadecenoyl-CoA [cytosol] | several | 6.2.1.2, 6.2.1.3 | sequence_4_156327_157814 | -
fatty-acid-CoA ligase (octadecanoate transport via vectoral Co-A coupling) | ATP [cytosol] + CoA [cytosol] + H+ [extracellular space] + ocdca [extracellular space] → 2 H+ [cytosol] + PPi [cytosol] + AMP [cytosol] + strcoa [cytosol] | several | 6.2.1.2, 6.2.1.3 | sequence_4_156327_157814 | -
fatty-acid-CoA ligase (octadecenoate transport via vectoral Co-A coupling) | ATP [cytosol] + CoA [cytosol] + H+ [extracellular space] + octadecenoate [extracellular space] → H+ [cytosol] + PPi [cytosol] + AMP [cytosol] + Octadecenoyl-CoA [cytosol] | several | 6.2.1.2, 6.2.1.3 | sequence_4_156327_157814 | -
fatty-acid-CoA ligase (hexanoate transport via vectoral Co-A coupling) | ATP [cytosol] + CoA [cytosol] + H+ [extracellular space] + Hexanoate [extracellular space] → 2 H+ [cytosol] + PPi [cytosol] + AMP [cytosol] + Hexanoyl-CoA [cytosol] | several | 6.2.1.2, 6.2.1.3 | sequence_4_156327_157814 | -
fatty-acid-CoA ligase (octanoate transport via vectoral Co-A coupling) | ATP [cytosol] + CoA [cytosol] + H+ [extracellular space] + octanoate [extracellular space] → 2 H+ [cytosol] + PPi [cytosol] + AMP [cytosol] + Octanoyl-CoA [cytosol] | several | 6.2.1.2, 6.2.1.3 | sequence_4_156327_157814 | -
fatty-acid--CoA ligase (octadecynoate) | ATP + CoA + octadecynoate → PPi + AMP + Octadecynoyl-CoA | cytosol | 6.2.1.2, 6.2.1.3 | sequence_4_156327_157814 | -
fatty-acyl-ACP hydrolase | H2O + Octadecanoyl-ACP → H+ + ACP + ocdca | cytosol | 3.1.2.14 | - | -
acyl-coenzyme A ligase | ATP + CoA + ocdca → H+ + PPi + AMP + strcoa | cytosol | 6.2.1.2, 6.2.1.3 | sequence_4_156327_157814 | -
fatty-acid--CoA ligase (Iso-C16:1) | ATP + CoA + Fatty acid (Iso-C16:1) ⇌ H+ + PPi + AMP + Iso-C16:1 CoA | cytosol | 6.2.1.2, 6.2.1.3 | sequence_4_156327_157814 | -
fatty-acid--CoA ligase (anteiso-C17:1) | ATP + CoA + Fatty acid (Anteiso-C17:1) ⇌ H+ + PPi + AMP + Anteiso-C17:1 CoA | cytosol | 6.2.1.2, 6.2.1.3 | sequence_4_156327_157814 | -
fatty-acid--CoA ligase (Iso-C17:1) | ATP + CoA + Fatty acid (Iso-C17:1) ⇌ H+ + PPi + AMP + Iso-C17:1 CoA | cytosol | 6.2.1.2, 6.2.1.3 | sequence_4_156327_157814 | -
fatty-acid--CoA ligase (Iso-C14:0) | ATP + CoA + fa1 → PPi + AMP + Iso-C14:0 CoA | cytosol | 6.2.1.2, 6.2.1.3 | sequence_4_156327_157814 | -
fatty-acid--CoA ligase (anteiso-C15:0) | ATP + CoA + fa4 → PPi + AMP + Anteiso-C15:0 CoA | cytosol | 6.2.1.2, 6.2.1.3 | sequence_4_156327_157814 | -
fatty-acid--CoA ligase (Iso-C15:0) | ATP + CoA + fa3 → PPi + AMP + Iso-C15:0 CoA | cytosol | 6.2.1.2, 6.2.1.3 | sequence_4_156327_157814 | -
fatty-acid--CoA ligase (Iso-C16:0) | ATP + CoA + fa6 → PPi + AMP + Iso-C16:0 CoA | cytosol | 6.2.1.2, 6.2.1.3 | sequence_4_156327_157814 | -
fatty-acid--CoA ligase (Iso-C17:0) | ATP + CoA + fa11 → PPi + AMP + Iso-C17:0 CoA | cytosol | 6.2.1.2, 6.2.1.3 | sequence_4_156327_157814 | -
acyl coa transferase (c18:1(c9)) | ATP + CoA + Oleate → H+ + PPi + AMP + cis-octadec-9-enoyl-coa | cytosol | 6.2.1.2, 6.2.1.3 | sequence_4_156327_157814 | -
b-ketoacyl synthetase (Iso-C14:0) | 12 H+ + 8 NADPH + 4 Malonyl-acyl-carrierprotein- + Iso-C6:0 ACP → 4 H2O + 4 CO2 + 8 NADP + 4 ACP + Iso-C14:0 ACP | cytosol | 2.3.1.179, 2.3.1.41 | sequence_4_154916_156139 | -
b-ketoacyl synthetase (Iso-C15:0) | 12 H+ + 8 NADPH + 4 Malonyl-acyl-carrierprotein- + Iso-C7:0 ACP → 4 H2O + 4 CO2 + 8 NADP + 4 ACP + iso-C15:0 ACP | cytosol | 2.3.1.179, 2.3.1.41 | sequence_4_154916_156139 | -
b-ketoacyl synthetase (C15:0) | 15 H+ + 10 NADPH + 5 Malonyl-acyl-carrierprotein- + Fatty Acid (n-C5:0 ACP) → 5 H2O + 5 CO2 + 10 NADP + 5 ACP + pentadecanoyl-ACP (n-C15:0ACP) | cytosol | 2.3.1.179, 2.3.1.41 | sequence_4_154916_156139 | -
b-ketoacyl synthetase (Iso-C16:0) | 15 H+ + 10 NADPH + 5 Malonyl-acyl-carrierprotein- + Iso-C6:0 ACP → 5 H2O + 5 CO2 + 10 NADP + 5 ACP + Iso-C16:0 ACP | cytosol | 2.3.1.179, 2.3.1.41 | sequence_4_154916_156139 | -
b-ketoacyl synthetase (C17:0) | 18 H+ + 12 NADPH + 6 Malonyl-acyl-carrierprotein- + Fatty Acid (n-C5:0 ACP) → 6 H2O + 6 CO2 + 12 NADP + 6 ACP + heptadecanoyl-ACP (n-C17:0ACP) | cytosol | 2.3.1.179, 2.3.1.41 | sequence_4_154916_156139 | -
MALONYL-ACPDECARBOX-RXN | H+ + Malonyl-acyl-carrierprotein- → CO2 + Acetyl-ACP | cytosol | 2.3.1.179, 2.3.1.41 | sequence_4_154916_156139 | -
Acyl-[acyl-carrier-protein]:malonyl-[acyl-carrier-protein] C-acyltransferase (decarboxylating) | H+ + Malonyl-acyl-carrierprotein- + Acetyl-ACP → CO2 + Acetoacetyl-ACP + ACP | cytosol | 2.3.1.179, 2.3.1.41 | sequence_4_154916_156139 or sequence_4_156228_157802 | -
RXN-9548 | H2O + Stearoyl-[acyl-carrier protein] → H+ + ACP + ocdca | cytosol | 3.1.2.14 | - | -